Helicobacter pylori 26695 (Bhagyasri20/ScRNA_seq): genome-scale metabolic model of Helicobacter pylori 26695
File Helicobacter_pylori_26695_AGORA2_fixed.xml in the GitHub repository Bhagyasri20/ScRNA_seq.

The model has 1139 reactions, 1073 metabolites and 429 genes. Metabolites by compartment: cytosol 843, extracellular 115, periplasm 115.
The model file names no subsystems; reactions are grouped by the subsystem or pathway that their identifiers have in BiGG, VMH, KEGG or MetaCyc, so a group may be only a fragment of its pathway.

Subsystems (reactions, genes):
- Glycerophospholipid metabolism: 177, 14
- Exchange and demand reactions: 119, 0
- Transport, periplasmatic: 113, 0
- Fatty acid synthesis: 72, 6
- Cofactor and Prosthetic Group Biosynthesis: 67, 55
- Cell Envelope Biosynthesis: 50, 20
- Transport, Outer Membrane Porin: 45, 0
- Transport, Inner Membrane: 37, 0
- Nucleotide Salvage Pathway: 34, 15
- Lipopolysaccharide Biosynthesis / Recycling: 27, 15
- Purine and Pyrimidine Biosynthesis: 21, 17
- Tyrosine, Tryptophan, and Phenylalanine Metabolism: 19, 20
- Arginine and proline metabolism: 18, 12
- Peptide metabolism: 15, 3
- Glycolysis / Gluconeogenesis: 14, 10
- Transport, Outer Membrane: 14, 0
- Pentose phosphate pathway: 13, 10
- Folate Metabolism: 13, 12
- Nucleotide interconversion: 13, 4
- Threonine and Lysine Metabolism: 13, 12
- Alternate Carbon Metabolism: 12, 14
- Cell wall biosynthesis: 12, 4
- Membrane Lipid Metabolism: 11, 5
- Biotin metabolism: 11, 4
- Citric Acid Cycle: 10, 9
- Exchange/demand reaction: 10, 95
- Ubiquinone and other terpenoid-quinone biosynthesis: 10, 9
- Transport, ABC system: 8, 0
- Alanine and Aspartate Metabolism: 7, 6
- Inorganic Ion Transport and Metabolism: 7, 0
- Valine, leucine, and isoleucine metabolism: 6, 4
- Pyruvate metabolism: 6, 14
- Terpenoid backbone biosynthesis: 6, 3
- Methionine Metabolism: 5, 4
- TETRAHYDROBIOPTERIN METABOLISM: 4, 2
- COA SYNTHESIS: 4, 4
- Cysteine Metabolism: 4, 5
- Methionine and cysteine metabolism: 4, 4
- Lipopolysaccharide biosynthesis: 4, 3
- Peptidoglycan Metabolism: 4, 3
- Vitamin B6 metabolism: 3, 2
- Folate biosynthesis: 3, 4
- Lysine metabolism: 3, 3
- Glutathione metabolism: 3, 1
- Nucleotide Metabolism: 3, 2
- Glycine and Serine Metabolism: 3, 3
- Transport, extracellular: 3, 3
- NAD Metabolism: 3, 2
- Reactions with no subsystem: 3, 3
- Respiration: 3, 0
- Purine synthesis: 2, 1
- Gluconeogenesis: 2, 0
- Oxidative Phosphorylation: 2, 4
- Histidine metabolism: 2, 2
- Phenylalanine, tyrosine and tryptophan biosynthesis: 2, 3
- Amino Acid Metabolism: 2, 2
- Heme synthesis: 2, 2
- Glyoxylate and dicarboxylate metabolism: 2, 1
- Riboflavin metabolism: 2, 3
- Glycine, serine, alanine, and threonine metabolism: 2, 2
- ROS Detoxification: 2, 3
- Thiamine metabolism: 2, 2
- Energy Production and Conversion: 2, 1
- Propanoate metabolism: 2, 1
- Nucleotides: 1, 1
- Lysine biosynthesis: 1, 1
- Tyrosine metabolism: 1, 1
- Benzoate degradation: 1, 1
- Other Amino Acid Metabolism: 1, 1
- Styrene degradation: 1, 1
- Aminobenzoate degradation: 1, 1
- Lipids: 1, 1
- Fatty Acid Metabolism: 1, 1
- UREA CYCLE: 1, 6
- Ubiquinone Biosynthesis: 1, 1
- Urea cycle/amino group metabolism: 1, 1
- Pyrimidine metabolism: 1, 1
- Tetrahydrobiopterin: 1, 1
- Fructose and mannose metabolism: 1, 1
- Porphyrin and chlorophyll metabolism: 1, 1
- Cholesterol metabolism: 1, 1
- N-Glycan biosynthesis: 1, 1
- Galactose metabolism: 1, 1
- Glutamate metabolism: 1, 1
- Peptidoglycan biosynthesis: 1, 1
- Alternate Carbon and Nitrogen source, Dipeptide Metabolism: 1, 3
- Nitrogen metabolism: 1, 3
- Teichoic acid biosynthesis: 1, 1
- Valine, leucine and isoleucine degradation: 1, 1
- Nucleotides and nucleic acids: 1, 1
- Purine metabolism: 1, 1
- Pyrimidine synthesis: 1, 1
- Anaplerotic Reactions: 1, 1
- CoA Biosynthesis: 1, 1
- Cofactor and Prosthetic Group Metabolism: 1, 2
- Sulfur metabolism: 1, 2
- Aminosugars metabolism: 1, 1
- Aminosugar metabolism: 1, 1
- Purine catabolism: 1, 1
- Nicotinate and nicotinamide metabolism: 1, 0
- Phenylalanine metabolism: 1, 1
- Pentose and glucuronate interconversions: 1, 1
- Selenoamino acid metabolism: 1, 1
- Cofactor biosynthesis: Thiamine (B1): 1, 1
- Transport: 1, 0
- Drug metabolism: 1, 0

Biomass reaction Biomass525: 0.0078094 Acyl carrier protein + 0.092476 Peptidoglycan polymer (n subunits) + 0.50006 L-alanine + 0.0078094 S-Adenosyl-L-methionine + 0.28827 L-arginine + 0.23468 L-asparagine + 0.23468 L-aspartate + 40.1701 ATP-energy + 0.0078094 Calcium(2+) + 0.0078094 Chloride + 0.0078094 Coenzyme A + 0.0078094 Co2+ + 0.025039 Core oligosaccharide lipid A + 0.12988 CTP + 0.0078094 Cu2+ + 0.08898 L-cysteine + 0.011747 DATP + 0.011747 DCTP + 0.011747 DGTP + DNA replication + 0.011747 DTTP + 0.0078094 Flavin adenine dinucleotide oxidized + 0.0078094 Fe2+ + 0.0078094 Fe3+ + 0.25601 L-glutamine + 0.25601 L-glutamate + 0.5958 Glycine + 0.2091 GTP + 34.7965 Water + 0.092623 L-histidine + 0.28255 L-isoleucine + 0.0078094 Potassium + 0.02504 KDO(2)-lipid IV(A) with laurate + 0.43866 L-leucine + 0.33355 L-lysine + 0.14934 L-methionine + 0.0078094 Magnesium (Mg2+) + 0.0078094 Mn2+ + 0.0078094 Nicotinamide adenine dinucleotide + 0.0078094 Nicotinamide adenine dinucleotide phosphate + 0.18056 L-phenylalanine + 0.21543 L-proline + Protein biosynthesis + 0.0078094 Pyridoxal 5-phosphate + 0.0078094 Riboflavin + RNA transcription + 0.2097 L-serine + 0.0078094 Sulfate + 0.24665 L-threonine + 0.055157 L-tryptophan + 0.13425 L-tyrosine + 0.092476 Undecaprenyl diphosphate + 0.14027 UTP + 0.4116 L-valine + 0.0078094 Zinc => 0.092476 Peptidoglycan polymer (n-1 subunits) + 40 ADP + 0.0078094 Apoprotein [Acyl Carrier Protein] + Produced biomass + 40 Proton + 39.9922 Hydrogenphosphate + 0.6024 Diphosphate